Shigella flexneri 2a str. 2457T_GCF_000007405.1.seed (wupeng1998/PEAR): Phenylalanine, tyrosine and tryptophan biosynthesis
Organism: Shigella flexneri 2a str. 2457T
22 reactions and 18 genes.
The model file names no subsystems; reactions are grouped by the subsystem or pathway that their identifiers have in BiGG, VMH, KEGG or MetaCyc, so a group may be only a fragment of its pathway.

reaction | equation | compartment | EC | gene rule | PMID
ATP:shikimate 3-phosphotransferase | ATP + Shikimate => ADP + H+ + 3-phosphoshikimate | cytosol | 2.7.1.71 | WP_000818618.1 or WP_000193385.1 | -
Phosphoenolpyruvate:3-phosphoshikimate 5-O-(1-carboxyvinyl)-transferase | Phosphoenolpyruvate + 3-phosphoshikimate <=> Phosphate + 5-O--1-Carboxyvinyl-3-phosphoshikimate | cytosol | 2.5.1.19 | WP_000445222.1 or WP_000225239.1 | -
5-O-(1-Carboxyvinyl)-3-phosphoshikimate phosphate-lyase (chorismate-forming) | 5-O--1-Carboxyvinyl-3-phosphoshikimate => Phosphate + Chorismate | cytosol | 4.2.3.5 | WP_000918467.1 | -
Chorismate pyruvate-lyase (amino-accepting) | L-Glutamine + Chorismate => Pyruvate + L-Glutamate + H+ + Anthranilate | cytosol | 4.1.3.27 | WP_001194617.1 and WP_000763514.1 | -
N-(5-Phospho-D-ribosyl)anthranilate:pyrophosphate phosphoribosyl-transferase | Anthranilate + PRPP => PPi + H+ + N-5-phosphoribosyl-anthranilate | cytosol | 2.4.2.18 | WP_000763514.1 | -
N-(5-Phospho-beta-D-ribosyl)anthranilate ketol-isomerase | N-5-phosphoribosyl-anthranilate <=> 1-(2-carboxyphenylamino)-1-deoxyribulose 5-phosphate | cytosol | 5.3.1.24 | WP_000983893.1 | -
1-(2-Carboxyphenylamino)-1-deoxy-D-ribulose-5-phosphate carboxy-lyase(cyclizing) | H+ + 1-(2-carboxyphenylamino)-1-deoxyribulose 5-phosphate => H2O + CO2 + Indoleglycerol phosphate | cytosol | 4.1.1.48 | WP_000983893.1 | -
(1S,2R)-1-C-(indol-3-yl)glycerol 3-phosphate D-glyceraldehyde-3-phosphate-lyase | Indoleglycerol phosphate <=> Glyceraldehyde3-phosphate + indol | cytosol | 4.1.2.8, 4.2.1.20 | WP_000209520.1 and WP_000443067.1 | -
L-serine hydro-lyase (adding indole; L-tryptophan-forming) | L-Serine + indol => H2O + L-Tryptophan | cytosol | 4.2.1.122, 4.2.1.20 | WP_000209520.1 and WP_000443067.1 | -
Chorismate pyruvatemutase | Chorismate => Prephenate | cytosol | 5.4.99.5 | WP_000200120.1 or WP_000225239.1 or WP_000200120.1 | -
Prephenate:NAD+ oxidoreductase(decarboxylating) | NAD + Prephenate => NADH + CO2 + p-hydroxyphenylpyruvate | cytosol | 1.3.1.12 | WP_000445222.1 or WP_000225239.1 | -
Prephenate:NADP+ oxidoreductase(decarboxylating) | NADP + Prephenate => NADPH + CO2 + p-hydroxyphenylpyruvate | cytosol | 1.3.1.13 | WP_000225239.1 | -
prephenate hydro-lyase (decarboxylating; phenylpyruvate-forming) | H+ + Prephenate => H2O + CO2 + Phenylpyruvate | cytosol | 4.2.1.51, 4.2.1.91 | WP_000200120.1 or WP_000225239.1 or WP_000200120.1 | -
chorismate pyruvate-lyase (amino-accepting; anthranilate-forming) | NH3 + Chorismate => H2O + Pyruvate + H+ + Anthranilate | cytosol | 4.1.3.27 | WP_001194617.1 and WP_000763514.1 | -
Shikimate:NADP+ 3-oxidoreductase | NADP + Shikimate <=> NADPH + H+ + 3-Dehydroshikimate | cytosol | 1.1.1.25, 1.1.1.282 | WP_000451217.1 or WP_000383465.1 | -
shikimate:NAD+ 3-oxidoreductase | NAD + Shikimate <=> NADH + H+ + 3-Dehydroshikimate | cytosol | 1.1.1.-, 1.1.1.282 | WP_000383465.1 | -
L-quinate:NAD+ 3-oxidoreductase | NAD + Quinate <=> NADH + H+ + 5-Dehydroquinate | cytosol | 1.1.1.24, 1.1.1.282 | WP_000383465.1 | -
3-Dehydroquinate hydro-lyase | 5-Dehydroquinate => H2O + 3-Dehydroshikimate | cytosol | 4.2.1.10 | WP_000860164.1 | -
L-quinate:NADP+ 3-oxidoreductase | NADP + Quinate <=> NADPH + H+ + 5-Dehydroquinate | cytosol | 1.1.1.282 | WP_000383465.1 | -
Phosphoenolpyruvate:D-erythrose-4-phosphate C-(1-carboxyvinyl)transferase (phosphate hydrolysing, 2-carboxy-2-oxoethyl-forming) | H2O + Phosphoenolpyruvate + D-Erythrose4-phosphate => Phosphate + DAHP | cytosol | 2.5.1.54, 4.1.2.15 | WP_001109193.1 or WP_000548559.1 or WP_001082230.1 | -
2-Dehydro-3-deoxy-D-arabino-heptonate 7-phosphate phosphate-lyase (cyclyzing) | DAHP => Phosphate + 5-Dehydroquinate | cytosol | 4.2.3.4 | WP_000439871.1 | -
L-arogenate:NAD+ oxidoreductase | NAD + Pretyrosine => NADH + CO2 + L-Tyrosine | cytosol | 1.3.1.43, 1.3.1.79 | WP_000225239.1 | -